AGORA 1.03 Solobacterium moorei DSM 22971: CoA synthesis
Organism: Solobacterium moorei DSM 22971
10 reactions and 7 genes.

1. acyl-carrier protein synthase (ACPS1), EC 2.7.8.7
   apoprotein + CoA => acyl carrier protein + H+ + adenosine 3,5-bismonophosphate(4-)  (cytosol)
   Genes: g.207281.CDS.461

2. Pantothenate Kinase (PNTK), EC 2.7.1.33
   ATP + (R)-Pantothenate => D-4-Phosphopantothenate + ADP + H+  (cytosol)
   Genes: g.207281.CDS.1082

3. Phosphopantothenate-Cysteine Ligase (PPNCL3), EC 6.3.2, 6.3.2.5
   D-4-Phosphopantothenate + ATP + L-cysteine => N-((R)-4-Phosphopantothenoyl)-L-cysteine + AMP + H+ + Diphosphate  (cytosol)
   Genes: g.207281.CDS.1255

4. Phosphopantothenoylcysteine Decarboxylase (PPCDC), EC 4.1.1.36
   N-((R)-4-Phosphopantothenoyl)-L-cysteine + H+ => CO2 + Pantetheine 4-phosphate  (cytosol)
   Genes: g.207281.CDS.1255 and g.207281.CDS.1255

5. Phosphopantetheine Adenylyltransferase (Ec 2.7.7.3) (PTPAT)
   ATP + H+ + Pantetheine 4-phosphate => Dephospho-CoA + Diphosphate  (cytosol)
   Genes: g.207281.CDS.1980

6. Dephospho Coenzyme A Kinase (DPCOAK), EC 2.7.1.24
   ATP + Dephospho-CoA => ADP + CoA + H+  (cytosol)
   Genes: g.207281.CDS.1068

7. (R)-4-Phosphopantothenate:L-Cysteine Ligase Ec:6.3.2.5 (r0671)
   D-4-Phosphopantothenate + CTP + L-cysteine => N-((R)-4-Phosphopantothenoyl)-L-cysteine + CMP + H+ + Diphosphate  (cytosol)
   Genes: g.207281.CDS.1255

8. 2 dehydropantoate formaldehyde lyase 3 methyl 2 oxobutanoate forming (2DHPL)
   2-Dehydropantoate <=> 3-methyl-2-oxobutanoate + formaldehyde  (cytosol)
   Genes: g.207281.CDS.566

9. 3-methyl-2-oxobutanoate hydroxymethyltransferase (MOHMT), EC 2.1.2.11
   3-methyl-2-oxobutanoate + H2O + 5,10-Methylenetetrahydrofolate => 2-Dehydropantoate + 5,6,7,8-Tetrahydrofolate  (cytosol)
   Genes: g.207281.CDS.566

10. 2 dehydropantoate 2 reductase (DPRr)
   2-Dehydropantoate + H+ + NADPH <=> NADP+ + (R)-Pantoate  (cytosol)
   Genes: g.207281.CDS.2013 or g.207281.CDS.2013

Genes: g.207281.CDS.566, g.207281.CDS.461, g.207281.CDS.1068, g.207281.CDS.2013, g.207281.CDS.1082, g.207281.CDS.1255, g.207281.CDS.1980